muropeptide degradation in Bacteroides clarus
Subsystem of 626929.143 (emmamglass/ProbioticsAndWomensHealth), a genome-scale metabolic model of Bacteroides clarus. It holds 3 reactions.
The model file names no subsystems; reactions are grouped by the subsystem or pathway that their identifiers have in BiGG, VMH, KEGG or MetaCyc, so a group may be only a fragment of its pathway.

1. RXN0-961 (rxn26484_c)
   L-Ala-D-Glu-meso-A2pm + H2O <=> meso-2,6-Diaminopimelate + L-alanine-D-glutamate  (cytosol)

2. L-alanyl-gamma-glutamate epimerase (rxn08100_c), EC 5.1.1.-, 5.1.1.20
   L-alanine-D-glutamate <=> L-alanine-L-glutamate  (cytosol)

3. L-alanyl-gamma-L-glutamate peptidase (rxn08775_c), EC 3.4.13.18
   L-alanine-L-glutamate + H2O <=> L-Glutamate + L-Alanine  (cytosol)